Halomonas_RASTV1 (EnuhBlaise/Halomonas-elongata-Genome-Scale-Model): Histidine metabolism
Organism: an organism or community that the file does not name
14 reactions and 18 genes.
The model file names no subsystems; reactions are grouped by the subsystem or pathway that their identifiers have in BiGG, VMH, KEGG or MetaCyc, so a group may be only a fragment of its pathway.

1. Phosphoribosylpyrophosphate synthetase, EC 2.7.6.1
   ATP + Alpha-D-Ribose 5-phosphate <-> AMP + H+ + 5-Phospho-alpha-D-ribose 1-diphosphate  (cytosol)
   Genes: fig_6666666_879901_peg_3716

2. ATP phosphoribosyltransferase, EC 2.4.2.17
   ATP + 5-Phospho-alpha-D-ribose 1-diphosphate -> Diphosphate + 1-(5-Phosphoribosyl)-ATP  (cytosol)
   Genes: fig_6666666_879901_peg_3654

3. Phosphoribosyl-ATP pyrophosphatase, EC 3.6.1.31
   H2O + 1-(5-Phosphoribosyl)-ATP -> H+ + Diphosphate + 1-(5-Phosphoribosyl)-AMP  (cytosol)
   Genes: fig_6666666_879901_peg_1761

4. Phosphoribosyl-AMP cyclohydrolase, EC 3.5.4.19
   H2O + 1-(5-Phosphoribosyl)-AMP -> 1-(5-Phosphoribosyl)-5-[(5-phosphoribosylamino)methylideneamino]imidazole-4-carboxamide  (cytosol)
   Genes: fig_6666666_879901_peg_211

5. 1-(5-phosphoribosyl)-5-[(5-phosphoribosylamino)methylideneamino)imidazole-4-carboxamide isomerase, EC 5.3.1.16
   1-(5-Phosphoribosyl)-5-[(5-phosphoribosylamino)methylideneamino]imidazole-4-carboxamide <-> 5-[(5-phospho-1-deoxyribulos-1-ylamino)methylideneamino]-1-(5-phosphoribosyl)imidazole-4-carboxamide  (cytosol)
   Genes: fig_6666666_879901_peg_3345

6. Imidazole-glycerol-3-phosphate synthase, EC 4.1.3.-
   L-Glutamine + 5-[(5-phospho-1-deoxyribulos-1-ylamino)methylideneamino]-1-(5-phosphoribosyl)imidazole-4-carboxamide -> 5-Amino-1-(5-Phospho-D-ribosyl)imidazole-4-carboxamide + D-erythro-1-(Imidazol-4-yl)glycerol 3-phosphate + L-Glutamate + H+  (cytosol)
   Genes: fig_6666666_879901_peg_3344 and fig_6666666_879901_peg_3346

7. Imidazoleglycerol-phosphate dehydratase, EC 4.2.1.19
   D-erythro-1-(Imidazol-4-yl)glycerol 3-phosphate -> H2O + 3-(Imidazol-4-yl)-2-oxopropyl phosphate  (cytosol)
   Genes: fig_6666666_879901_peg_3347

8. Histidinol-phosphate transaminase, EC 2.6.1.9
   L-Glutamate + 3-(Imidazol-4-yl)-2-oxopropyl phosphate -> 2-Oxoglutarate + L-Histidinol phosphate  (cytosol)
   Genes: fig_6666666_879901_peg_1624 or fig_6666666_879901_peg_1942

9. Histidinol-phosphatase, EC 3.1.3.15
   H2O + L-Histidinol phosphate -> L-Histidinol + Phosphate  (cytosol)
   Genes: fig_6666666_879901_peg_2887 or fig_6666666_879901_peg_712

10. Histidinol dehydrogenase, EC 1.1.1.23
   H2O + L-Histidinol + 2 NAD+ -> 3 H+ + L-Histidine + 2 NADH  (cytosol)
   Genes: fig_6666666_879901_peg_3653

11. Histidase r, EC 4.3.1.3
   L-Histidine -> Ammonium + Urocanate  (cytosol)
   Genes: fig_6666666_879901_peg_1132 or fig_6666666_879901_peg_351

12. Urocanase, EC 4.2.1.49
   H2O + Urocanate -> 4-Imidazolone-5-propanoate  (cytosol)
   Genes: fig_6666666_879901_peg_350

13. Imidazolonepropionase, EC 3.5.2.7
   H2O + 4-Imidazolone-5-propanoate -> H+ + N-Formimidoyl-L-glutamate  (cytosol)
   Genes: fig_6666666_879901_peg_348

14. Formimidoylglutamase, EC 3.5.3.8
   H+ + H2O + N-Formimidoyl-L-glutamate -> L-Glutamate + Formamide  (cytosol)
   Genes: fig_6666666_879901_peg_349

Genes: fig_6666666_879901_peg_3654, fig_6666666_879901_peg_349, fig_6666666_879901_peg_1132, fig_6666666_879901_peg_351, fig_6666666_879901_peg_3653, fig_6666666_879901_peg_2887, fig_6666666_879901_peg_712, fig_6666666_879901_peg_1624, fig_6666666_879901_peg_1942, fig_6666666_879901_peg_3344, fig_6666666_879901_peg_3346, fig_6666666_879901_peg_3347, fig_6666666_879901_peg_348, fig_6666666_879901_peg_211, fig_6666666_879901_peg_1761, fig_6666666_879901_peg_3345, fig_6666666_879901_peg_3716, fig_6666666_879901_peg_350